Aspergillus_iDU1756 (27410/27410-group-assigment-group_6_coool): Reactions with no subsystem (part 7 of 8)
Organism: an organism or community that the file does not name
1294 reactions and 1401 genes.

- Homoisocitrate (mitochondrial) + NAD(+) (mitochondrial) <-> Oxaloglutarate (mitochondrial) + NADH (mitochondrial) in the mitochondria. Homoisocitrate dehydrogenase, encoded by 1119867.
- Oxaloglutarate (mitochondrial) <-> CO2 (mitochondrial) + 2-Oxoadipate (mitochondrial) in the mitochondria. Non enzymatic reaction, encoded by 1119867.
- 2 H2O (mitochondrial) + (S)-1-Pyrroline-5-carboxylate (mitochondrial) + NAD(+) (mitochondrial) -> Proton (energy metabolism) (mitochondrial) + NADH (mitochondrial) + L-Glutamate (mitochondrial) in the mitochondria. Delta-1-pyrroline-5-carboxylate dehydrogenase, encoded by 1121450 or 1164360 or 1112026.
- L-Proline (mitochondrial) + NAD(+) (mitochondrial) -> (S)-1-Pyrroline-5-carboxylate (mitochondrial) + NADH (mitochondrial) + 2 Proton (energy metabolism) (mitochondrial) in the mitochondria. Proline dehydrogenase, encoded by 1131686 or 1126174 or 1164360 or 1174007.
- Ubiquinone (mitochondrial) + Succinate (mitochondrial) <-> Fumarate (mitochondrial) + Ubiquinol (mitochondrial) in the mitochondria. Succinate dehydrogenase (ubiquinone), encoded by 1214835 and 1136064 and 1142789 and 1202533 and 1143907 and 1121819 and 1176557 and 1129990.
- Fumarate (mitochondrial) + FADH2 (mitochondrial) -> FAD (mitochondrial) + Succinate (mitochondrial) + Proton (energy metabolism) (mitochondrial) in the mitochondria. Fumarate reductase, encoded by 1214835 or 1136064 or 1143907 or 1202533 or 1121819 or 1176557 or 1129990.
- FAD (mitochondrial) + Propanoyl-coa (mitochondrial) <-> Propenoyl-coa (mitochondrial) + FADH2 (mitochondrial) in the mitochondria. acyl-CoA dehydrogenase, encoded by 1115661 or 1102292 or 1152605 or 1163003 or 1163716 or 1161175 or 1224118 or 1120387 or 1159860.
- FADH2 (mitochondrial) + Ubiquinone (mitochondrial) -> FAD (mitochondrial) + Ubiquinol (mitochondrial) in the mitochondria. Electron-transferring-flavoprotein dehydrogenase, encoded by 1124252.
- Propenoyl-coa (mitochondrial) + H2O (mitochondrial) <-> 3-Hydroxypropionyl-coa (mitochondrial) in the mitochondria. (3R)-3-Hydroxyacyl-CoA hydro-lyase, encoded by 1105895.
- 2-methyl isocitrate (mitochondrial) <-> Pyruvate (mitochondrial) + Succinate (mitochondrial) in the mitochondria. 2-methylisocitrate lyase, encoded by 1164561.
- H2O (mitochondrial) + Pyruvate (mitochondrial) + ATP (mitochondrial) + CO2 (mitochondrial) -> Oxaloacetate (mitochondrial) + ADP (mitochondrial) + Orthophosphate (mitochondrial) + 2 Proton (energy metabolism) (mitochondrial) in the mitochondria. Pyruvate carboxylase, encoded by 1031996.
- 3-oxoadipate (mitochondrial) + Succinyl-CoA (mitochondrial) <-> 3-oxoadipyl-CoA (mitochondrial) + Succinate (mitochondrial) in the mitochondria. 3-oxoadipate CoA-transferase, encoded by 1162203 or 1155444 or 1116605.
- H2O (mitochondrial) + Fumarate (mitochondrial) <-> (S)-Malate (mitochondrial) in the mitochondria. Fumarate hydratase, encoded by 1133528.
- Formate (mitochondrial) + ATP (mitochondrial) + Tetrahydrofolate (mitochondrial) -> 10-Formyltetrahydrofolate (mitochondrial) + ADP (mitochondrial) + Orthophosphate (mitochondrial) in the mitochondria. Formate-dihydrofolate ligase (10-Formyltetrahydrofolate synthetase, FTHFS) (Trifunctional), encoded by 1107073.
- L-methionyl-tRNA(Met) (mitochondrial) + 10-Formyltetrahydrofolate (mitochondrial) -> N-formylmethionyl-tRNA(fMet) (mitochondrial) + Tetrahydrofolate (mitochondrial) in the mitochondria. 10-formyltetrahydrofolate:L-methionyl-tRNA N-formyltransferase, encoded by 1188395.
- transfer RNA (mitochondrial) + ATP (mitochondrial) + L-Isoleucine (mitochondrial) -> L-isoleucyl-tRNA(Ile) (mitochondrial) + AMP (mitochondrial) + Pyrophosphate (mitochondrial) in the mitochondria. L-isoleucine:tRNA(Ile) ligase (AMP-forming), encoded by 1160773 or 1102896.
- 2-Hydroxybutane-1,2,4-tricarboxylate (mitochondrial) <-> H2O (mitochondrial) + But-1-ene-1,2,4-tricarboxylate (mitochondrial) in the mitochondria. 2-methylcitrate dehydratase, encoded by 1180758.
- H2O (mitochondrial) + But-1-ene-1,2,4-tricarboxylate (mitochondrial) <-> Homoisocitrate (mitochondrial) in the mitochondria. Homoaconitate hydratase, encoded by 1103981.
- 2-methyl citrate (mitochondrial) <-> H2O (mitochondrial) + 2-methyl aconitate (mitochondrial) in the mitochondria. 2-methylcitrate hydrolyase, encoded by 1117523 or 1155518 or 1143500 or 1182336 or 1165620 or 1115082 or 1121847.
- H2O (mitochondrial) + 2-methyl aconitate (mitochondrial) <-> 2-methyl isocitrate (mitochondrial) in the mitochondria. 2-methylisocitrate dehydratase, no gene assigned.
- Succinyl-CoA (mitochondrial) + Acetoacetate (mitochondrial) -> Succinate (mitochondrial) + Acetoacetyl-CoA (mitochondrial) in the mitochondria. succinyl-CoA:acetoacetate CoA-transferase, encoded by 1162203 or 1155444 or 1116605.
- Citrate (mitochondrial) -> Oxaloacetate (mitochondrial) + Acetate (mitochondrial) in the mitochondria. Mitochondrial citrate lyase, encoded by 1117410.
- transfer RNA (mitochondrial) + ATP (mitochondrial) + L-Asparagine (mitochondrial) -> L-asparaginyl-tRNA(Asn) (mitochondrial) + AMP (mitochondrial) + Pyrophosphate (mitochondrial) in the mitochondria. L-asparagine:tRNA(Asn) ligase (AMP-forming), encoded by 1024201 or 1124165 or 1120765 or 37982.
- transfer RNA (mitochondrial) + L-Glutamine (mitochondrial) + ATP (mitochondrial) -> AMP (mitochondrial) + Pyrophosphate (mitochondrial) + L-glutaminyl-tRNA(Gln) (mitochondrial) in the mitochondria. L-glutamine:tRNA(Gln) ligase (AMP-forming), encoded by 1159282.
- transfer RNA (mitochondrial) + ATP (mitochondrial) + L-Threonine (mitochondrial) -> AMP (mitochondrial) + Pyrophosphate (mitochondrial) + L-threonyl-tRNA(Thr) (mitochondrial) in the mitochondria. L-threonine:tRNA(Thr) ligase (AMP-forming), encoded by 1142562 or 1162705.
- transfer RNA (mitochondrial) + ATP (mitochondrial) + L-Methionine (mitochondrial) -> L-methionyl-tRNA(Met) (mitochondrial) + AMP (mitochondrial) + Pyrophosphate (mitochondrial) in the mitochondria. L-methionine:tRNAMet ligase (AMP-forming), encoded by 1113389 or 1093639 or 1160187.
- transfer RNA (mitochondrial) + ATP (mitochondrial) + L-Tyrosine (mitochondrial) -> AMP (mitochondrial) + Pyrophosphate (mitochondrial) + L-tyrosyl-tRNA(Tyr) (mitochondrial) in the mitochondria. L-tyrosine:tRNA(Tyr) ligase (AMP-forming), encoded by 1158076 or 1110546.
- transfer RNA (mitochondrial) + ATP (mitochondrial) + L-Tryptophan (mitochondrial) -> AMP (mitochondrial) + Pyrophosphate (mitochondrial) + L-tryptophanyl-tRNA(Trp) (mitochondrial) in the mitochondria. L-tryptophan:tRNA(Trp) ligase (AMP-forming), encoded by 1155755.
- D-erythro-1-(Imidazol-4-yl)glycerol 3-phosphate -> H2O + 3-(Imidazol-4-yl)-2-oxopropyl phosphate in the cytoplasm. Imidazoleglycerol-phosphate dehydratase, encoded by 1119655.
- L-Tyrosine + Oxygen -> 3,4-dihydroxy-L-phenylalanine (L-Dopa) + H2O in the cytoplasm. L-tyrosine:oxygen oxidoreductase, encoded by 1142544 or 1124935 or 1120315 or 1180704 or 1169676 or 140446 or 1107474 or 1083942.
- 3,4-dihydroxy-L-phenylalanine (L-Dopa) -> CO2 + Dopamine in the cytoplasm. 3,4-dihydroxy-L-phenylalanine carboxy-lyase, encoded by 1116782 or 1182410 or 52962.
- Oxygen + H2O + Dopamine -> Hydrogen peroxide + 3,4-dihydroxyphenylacetaldehyde + NH3 in the cytoplasm. 4-(2-Aminoethyl)-1,2-benzenediol:oxygen oxidoreductase, encoded by 1162140 or 1156315 or 1103807 or 45789 or 1120791 or 1155673 or 1116243 or 1185552 or 1165383.
- 2 3,4-dihydroxy-L-phenylalanine (L-Dopa) + Oxygen -> 2 H2O + 2 Dopaquinone in the cytoplasm. 3,4-dihydroxy-L-phenylalanine:oxygen oxidoreductase, encoded by 1180704 or 1169676 or 140446 or 1120315 or 1107474 or 1083942.
- 2 L-Tyrosine + Oxygen -> 2 3,4-dihydroxy-L-phenylalanine (L-Dopa) in the cytoplasm. 1,2-benzenediol:oxygen oxidoreductase, encoded by 1180704 or 1169676 or 140446 or 1120315 or 1107474 or 1083942.
- 3-Phosphoserine + H2O -> L-Serine + Orthophosphate in the cytoplasm. Phosphoserine phosphatase, encoded by 1178820.
- L-Serine + Acetyl-CoA -> Coenzyme A + O-Acetyl-L-serine in the cytoplasm. Serine transacetylase/serine O-acetyltransferase, encoded by 1161122.
- L-Serine -> Pyruvate + NH3 in the cytoplasm. L-Serine ammonia-lyase, encoded by 1130448.
- L-Arginine + H2O -> L-Ornithine + Urea in the cytoplasm. Arginase (argA), encoded by 1158285 or 1201857 or 1100380.
- H2O + Allantoate <-> Urea + (-)-Ureidoglycolate in the cytoplasm. Allantoicase, encoded by 1088278.
- H2O + (-)-Ureidoglycolate -> CO2 + Glyoxylate + 2 NH3 in the cytoplasm. Ureidoglycolate hydrolase, encoded by 1186241.
- ATP + D-Mannitol -> Proton (energy metabolism) + D-Mannitol 1-phosphate + ADP in the cytoplasm. Mannitol kinase, no gene assigned.
- 0.754 UDP-galactose + 0.181 UDP-N-acetyl-D-galactosamine + 0.065 UDP-glucose -> Galactosaminogalactan + UDP in the cytoplasm. Lumped reaction for biosynthesis of galactosaminogalactan, no gene assigned.
- 0.381 Galactoglucomannan + 0.337 Pseudonigeran (1,3-alpha-glucan) + 0.389 1,4-alphaglucan + 0.043 Galactosaminogalactan + 1.623 Chitin + 0.254 Nigeran (alpha-1,3-Glucose-alpha-1,4-Glucose) + 2.726 1,3-beta-D-Glucan -> cellwall in the cytoplasm. Cellwall synthesis, no gene assigned.
- 0.435 GDP-mannose + 0.133 UDP-alpha-D-galactofuranose + 0.332 UDP-galactose + 0.1 UDP-glucose -> Galactoglucomannan + 0.435 GDP + 0.565 UDP in the cytoplasm. Lumped reaction for biosynthesis of galactoglucomannan, no gene assigned.
- Oxygen + beta-D-Glucose -> Hydrogen peroxide + d-Glucono-1,5-lactone in the cytoplasm. Glucose oxidase (god), encoded by 1173668 or 1084145 or 1132679.
- alpha-D-Glucose + ATP -> Proton (energy metabolism) + ADP + D-Glucose 6-phosphate in the cytoplasm. Hexokinase (hxk), encoded by 1145180 or 1143262 or 1155494 or 1170464.
- D-Glucose 6-phosphate <-> alpha-D-Glucose 6-phosphate in the cytoplasm. Glucose-6-phosphate isomerase, encoded by 1145755.
- D-Glucose 6-phosphate <-> alpha-D-Glucose 1-phosphate in the cytoplasm. Phosphoglucomutase, encoded by 1144794 or 1157856.
- D-Glucose + Amylose -> 2 Maltose in the cytoplasm. glycogen debranching enzyme, encoded by 1156564. Closed in the default model.
- Maltose + H2O -> 2 alpha-D-Glucose in the cytoplasm. Alpha-glucosidase (Maltase) (aglA), encoded by 1101452 or 1185323 or 1180885 or 1146704 or 1117636 or 40261 or 1081535.
- Amylose + UDP-glucose -> Amylose + UDP in the cytoplasm. glycogen(starch) synthase, encoded by 1023059.
- UDP-glucose -> 1,3-beta-D-Glucan + UDP in the cytoplasm. 1,3-beta-Glucan synthase, encoded by 1098273 and 1145425.
- UDP-glucose -> UDP + 1,4-alphaglucan in the cytoplasm. 1,4-alpha-Glucan branching enzyme, encoded by 1023059.
- UDP-glucose -> Pseudonigeran (1,3-alpha-glucan) + UDP in the cytoplasm. 1,3-alpha-Glucan (Pseudonigeran) synthase, encoded by 1087806 and 1177731 and 1184212 and 1141641 and 1181447 and 1157411 and 1183575 and 1163981 and 1147378 and 1038150.
- UDP-glucose -> Nigeran (alpha-1,3-Glucose-alpha-1,4-Glucose) + UDP in the cytoplasm. 1,3-alpha-1,4-alpha-Glucan (Nigeran) synthase, encoded by 1087806 and 1177731 and 1184212 and 1141641 and 1181447 and 1157411 and 1183575 and 1163981 and 1147378 and 1038150.
- UDP-galactose <-> UDP-alpha-D-galactofuranose in the cytoplasm. UDP-alpha-D-galactopyranose furanomutase, encoded by 1144880.
- H2O + Butanoyl-[acp] -> Proton (energy metabolism) + Acyl-carrier protein + Butanoate in the cytoplasm. Acyl-ACP-hydrolase, encoded by 1163079.
- Coenzyme A + Butanoate + ATP -> Proton (energy metabolism) + Pyrophosphate + Butanoyl-CoA + AMP in the cytoplasm. Acyl-CoA synthetase, encoded by 1160752 or 1155851 or 1176408 or 1090892 or 1188233 or 1185548.
- Glycerol 3-phosphate + H2O -> Glycerol + Orthophosphate in the cytoplasm. sn-glycerol-3-phosphate phosphohydrolase, encoded by 1168651.
- thiamin + H2O -> Proton (energy metabolism) + 4-Amino-5-hydroxymethyl-2-methylpyrimidine + 5-(2-hydroxyethyl)-4-methylthiazole in the cytoplasm. Thiamin hydrolase, encoded by 206569.
- ATP + 4-Amino-5-hydroxymethyl-2-methylpyrimidine -> Proton (energy metabolism) + 4-amino-2-methyl-5-phosphomethylpyrimidine + ADP in the cytoplasm. hydroxymethylpyrimidine/phosphomethylpyrimidine kinase, encoded by 206569.
- 4-amino-2-methyl-5-phosphomethylpyrimidine + ATP -> 4-amino-2-methyl-5-diphosphomethylpyrimidine + ADP in the cytoplasm. ATP:4-amino-2-methyl-5-phosphomethylpyrimidine phosphotransferase, encoded by 206569.
- ATP + 5-(2-hydroxyethyl)-4-methylthiazole -> Proton (energy metabolism) + 4-methyl-5-(2-phosphonooxyethyl)thiazole + ADP in the cytoplasm. ATP:4-methyl-5-(2-hydroxyethyl)-thiazole 2-phosphotransferase, encoded by 1119041.
- ATP + Deoxyadenosine -> Proton (energy metabolism) + ADP + dAMP in the cytoplasm. ATP:deoxyadenosine 5'-phosphotransferase, no gene assigned.
- H2O + dAMP -> Deoxyadenosine + Orthophosphate in the cytoplasm. 5'-nucleotidase, encoded by 128775.
- L-Glutamine + H2O -> L-Glutamate + NH3 in the cytoplasm. Glutaminase A, encoded by 1184453.
- L-Glutamine + 2 ATP + H2O + CO2 -> 2 Proton (energy metabolism) + Carbamoyl phosphate + L-Glutamate + Orthophosphate + 2 ADP in the cytoplasm. Carbamoyl-phosphate synthetase, aspartate transcarbamylase, and glutamine amidotransferase, encoded by 1123413 and 1027809 and 1180060 and 1157009 and 1091487.
- L-Glutamine + ATP + H2O + UTP -> 2 Proton (energy metabolism) + CTP + L-Glutamate + Orthophosphate + ADP in the cytoplasm. CTP synthase, encoded by 1146023.
- CTP <-> Pyrophosphate + 3',5'-Cyclic CMP in the cytoplasm. CTP diphosphate-lyase (cyclizing; 3',5'-cyclic-CMP-forming), no gene assigned.
- H2O + 3',5'-Cyclic CMP -> CMP + Proton (energy metabolism) in the cytoplasm. 3',5'-cyclic-nucleotide phosphodiesterase, low affinity, encoded by 1204916.
- L-Threonine -> 2-Oxobutanoate + NH3 in the cytoplasm. Threonine dehydratase, encoded by 1130448 or 1186916 or 1126090 or 1119488.
- 4-hydroxy-3-methoxyphenyl-beta-hydroxypropionyl-CoA <-> Acetyl-CoA + Vanillin in the cytoplasm. vanillin synthase, no gene assigned.
- Carnitine + Acetyl-CoA <-> Coenzyme A + O-Acetylcarnitine in the cytoplasm. acetyl-CoA:carnitine O-acetyltransferase, encoded by 1147405 or 1168796.
- D-Xylulose 5-phosphate + Orthophosphate -> Acetyl phosphate + D-Glyceraldehyde 3-phosphate + H2O in the cytoplasm. Xylulose-5-phosphate phosphoketolase, encoded by 1184891 or 1161945.
- Protocatechuate + Oxygen <-> 3-Carboxymuconate in the cytoplasm. protocatechuate 3,4-dioxygenase, no gene assigned.
- 3-Carboxymuconate <-> 4-Carboxymuconolactone in the cytoplasm. 3-Carboxy-cis,cis-muconate cycloisomerase, encoded by 1156454.
- beta-D-Fructose 1,6-bisphosphate + H2O -> beta-D-Fructose 6-phosphate + Orthophosphate in the cytoplasm. D-Fructose-1,6-bisphosphate 1-phosphohydrolase, encoded by 1146608.
- Isocitrate (peroxisomal) -> Succinate (peroxisomal) + Glyoxylate (peroxisomal) in the peroxisome. Isocitrate lyase, encoded by 1101852 or 1119231.
- Acetyl-CoA (peroxisomal) + Glyoxylate (peroxisomal) + H2O (peroxisomal) -> Proton (energy metabolism) (peroxisomal) + (S)-Malate (peroxisomal) + Coenzyme A (peroxisomal) in the peroxisome. Malate synthase, encoded by 1183487.
- 3-oxoeicosanoyl-CoA (peroxisomal) + Coenzyme A (peroxisomal) -> Acetyl-CoA (peroxisomal) + Octadecanoyl-CoA (peroxisomal) in the peroxisome. 3-ketoacyl-CoA thiolase, encoded by 1184692 or 1097906 or 1120387.
- Octadecanoyl-CoA (peroxisomal) + Proton (energy metabolism) (peroxisomal) + FAD (peroxisomal) -> FADH2 (peroxisomal) + Octadec-2-enoyl-CoA (peroxisomal) in the peroxisome. Long-chain-acyl-CoA dehydrogenase, encoded by 1146501 or 1170726 or 1163003 or 1115661 or 1163716 or 1152605 or 1102292 or 1161175 or 1224118 or 1120387 or 1159860.
- Octadec-2-enoyl-CoA (peroxisomal) + H2O (peroxisomal) <-> 3-hydroxyoctadecanoyl-CoA (peroxisomal) in the peroxisome. Enoyl-CoA hydratase, encoded by 1177783.
- NADP(+) + 3-hydroxyoctadecanoyl-CoA (peroxisomal) <-> 3-oxooctadecanoyl-CoA (peroxisomal) + NADH (peroxisomal) in the peroxisome. 3-hydroxyacyl-CoA dehydrogenase, encoded by 43844 or 46120 or 1081473 or 1132303 or 1180212 or 1154557 or 1154526 or 1115373 or 1164956 or 44186 or 1171922.
- 3-oxooctadecanoyl-CoA (peroxisomal) + Coenzyme A (peroxisomal) -> Acetyl-CoA (peroxisomal) + Hexadecanoyl-CoA (peroxisomal) in the peroxisome. 3-ketoacyl-CoA thiolase, encoded by 1184692 or 1097906 or 1120387.
- Proton (energy metabolism) (peroxisomal) + Hexadecanoyl-CoA (peroxisomal) + FAD (peroxisomal) -> FADH2 (peroxisomal) + Hexadec-2-enoyl-CoA (peroxisomal) in the peroxisome. Long-chain-acyl-CoA dehydrogenase, encoded by 1120387 or 1115661 or 1163003 or 1224118 or 1102292 or 1163716 or 1152605 or 1161175 or 1159860 or 1146501 or 1170726.
- Hexadec-2-enoyl-CoA (peroxisomal) + H2O (peroxisomal) <-> 3-hydroxyhexadecanoyl-CoA (peroxisomal) in the peroxisome. Enoyl-CoA hydratase, encoded by 1105895 or 1177783 or 1151932 or 1106429 or 1186501 or 1115373 or 1163716 or 1100425 or 1120387.
- NADP(+) + 3-hydroxyhexadecanoyl-CoA (peroxisomal) <-> NADH (peroxisomal) + 3-oxohexadecanoyl-CoA (peroxisomal) in the peroxisome. 3-hydroxyacyl-CoA dehydrogenase, encoded by 43844 or 46120 or 1081473 or 1132303 or 1180212 or 1154557 or 1154526 or 1115373 or 1164956 or 44186 or 1171922.
- Coenzyme A (peroxisomal) + 3-oxohexadecanoyl-CoA (peroxisomal) -> Acetyl-CoA (peroxisomal) + Tetradecanoyl-CoA (peroxisomal) in the peroxisome. 3-ketoacyl-CoA thiolase, encoded by 1181495 or 1146641 or 1166458 or 1004906 or 1184692 or 1097906 or 1120387.
- Proton (energy metabolism) (peroxisomal) + Tetradecanoyl-CoA (peroxisomal) + FAD (peroxisomal) -> FADH2 (peroxisomal) + Tetradec-2-enoyl-CoA (peroxisomal) in the peroxisome. Long-chain-acyl-CoA dehydrogenase, encoded by 1120387 or 1115661 or 1163003 or 1224118 or 1102292 or 1163716 or 1152605 or 1161175 or 1159860 or 1146501 or 1170726.
- Tetradec-2-enoyl-CoA (peroxisomal) + H2O (peroxisomal) <-> 3-hydroxytetradecanoyl-CoA (peroxisomal) in the peroxisome. Enoyl-CoA hydratase, encoded by 1105895 or 1177783 or 1151932 or 1106429 or 1186501 or 1115373 or 1163716 or 1100425 or 1120387.
- 3-hydroxytetradecanoyl-CoA (peroxisomal) + NADP(+) <-> NADH (peroxisomal) + 3-oxotetradecanoyl-CoA (peroxisomal) in the peroxisome. 3-hydroxyacyl-CoA dehydrogenase, encoded by 43844 or 46120 or 1081473 or 1132303 or 1180212 or 1154557 or 1154526 or 1115373 or 1164956 or 44186 or 1171922.
- 3-oxotetradecanoyl-CoA (peroxisomal) + Coenzyme A (peroxisomal) -> Acetyl-CoA (peroxisomal) + Dodecanoyl-CoA (peroxisomal) in the peroxisome. 3-ketoacyl-CoA thiolase, encoded by 1181495 or 1146641 or 1166458 or 1004906 or 1184692 or 1097906 or 1120387.
- Dodecanoyl-CoA (peroxisomal) + Proton (energy metabolism) (peroxisomal) + FAD (peroxisomal) -> FADH2 (peroxisomal) + Dodec-2-enoyl-CoA (peroxisomal) in the peroxisome. Long-chain-acyl-CoA dehydrogenase, encoded by 1120387 or 1115661 or 1163003 or 1224118 or 1102292 or 1163716 or 1152605 or 1161175 or 1159860 or 1146501 or 1170726.
- H2O (peroxisomal) + Dodec-2-enoyl-CoA (peroxisomal) <-> 3-hydroxydodecanoyl-CoA (peroxisomal) in the peroxisome. Enoyl-CoA hydratase, encoded by 1105895 or 1177783 or 1151932 or 1106429 or 1186501 or 1115373 or 1163716 or 1100425 or 1120387.
- 3-hydroxydodecanoyl-CoA (peroxisomal) + NADP(+) <-> 3-oxododecanoyl-CoA (peroxisomal) + NADH (peroxisomal) in the peroxisome. 3-hydroxyacyl-CoA dehydrogenase, encoded by 43844 or 46120 or 1081473 or 1132303 or 1180212 or 1154557 or 1154526 or 1115373 or 1164956 or 44186 or 1171922.
- 3-oxododecanoyl-CoA (peroxisomal) + Coenzyme A (peroxisomal) -> Acetyl-CoA (peroxisomal) + Decanoyl-CoA (peroxisomal) in the peroxisome. 3-ketoacyl-CoA thiolase, encoded by 1181495 or 1146641 or 1166458 or 1004906 or 1184692 or 1097906 or 1120387.
- Proton (energy metabolism) (peroxisomal) + Decanoyl-CoA (peroxisomal) + FAD (peroxisomal) -> FADH2 (peroxisomal) + Dec-2-enoyl-CoA (peroxisomal) in the peroxisome. Long-chain-acyl-CoA dehydrogenase, encoded by 1120387 or 1115661 or 1163003 or 1224118 or 1102292 or 1163716 or 1152605 or 1161175 or 1159860 or 1146501 or 1170726.
- Dec-2-enoyl-CoA (peroxisomal) + H2O (peroxisomal) <-> 3-hydroxydecanoyl-CoA (peroxisomal) in the peroxisome. Enoyl-CoA hydratase, encoded by 1105895 or 1177783 or 1151932 or 1106429 or 1186501 or 1115373 or 1163716 or 1100425 or 1120387.
- NADP(+) + 3-hydroxydecanoyl-CoA (peroxisomal) <-> NADH (peroxisomal) + 3-oxodecanoyl-CoA (peroxisomal) in the peroxisome. 3-hydroxyacyl-CoA dehydrogenase, encoded by 43844 or 46120 or 1081473 or 1132303 or 1180212 or 1154557 or 1154526 or 1115373 or 1164956 or 44186 or 1171922.
- 3-oxodecanoyl-CoA (peroxisomal) + Coenzyme A (peroxisomal) -> Acetyl-CoA (peroxisomal) + Octanoyl-CoA (peroxisomal) in the peroxisome. 3-ketoacyl-CoA thiolase, encoded by 1181495 or 1146641 or 1166458 or 1004906 or 1184692 or 1097906 or 1120387.
- Proton (energy metabolism) (peroxisomal) + Octanoyl-CoA (peroxisomal) + FAD (peroxisomal) -> FADH2 (peroxisomal) + Oct-2-enoyl-CoA (peroxisomal) in the peroxisome. Long-chain-acyl-CoA dehydrogenase, encoded by 1120387 or 1115661 or 1163003 or 1224118 or 1102292 or 1163716 or 1152605 or 1161175 or 1159860 or 1146501 or 1170726.
- H2O (peroxisomal) + Oct-2-enoyl-CoA (peroxisomal) <-> 3-hydroxyoctanoyl-CoA (peroxisomal) in the peroxisome. Enoyl-CoA hydratase, encoded by 1105895 or 1177783 or 1151932 or 1106429 or 1186501 or 1115373 or 1163716 or 1100425 or 1120387.
- NADP(+) + 3-hydroxyoctanoyl-CoA (peroxisomal) <-> NADH (peroxisomal) + 3-oxooctanoyl-CoA (peroxisomal) in the peroxisome. 3-hydroxyacyl-CoA dehydrogenase, encoded by 43844 or 46120 or 1081473 or 1132303 or 1180212 or 1154557 or 1154526 or 1115373 or 1164956 or 44186 or 1171922.
- 3-oxooctanoyl-CoA (peroxisomal) + Coenzyme A (peroxisomal) -> Acetyl-CoA (peroxisomal) + Hexanoyl-CoA (peroxisomal) in the peroxisome. 3-ketoacyl-CoA thiolase, encoded by 1181495 or 1146641 or 1166458 or 1004906 or 1184692 or 1097906 or 1120387.
- Proton (energy metabolism) (peroxisomal) + FAD (peroxisomal) + Hexanoyl-CoA (peroxisomal) -> FADH2 (peroxisomal) + Hex-2-enoyl-CoA (peroxisomal) in the peroxisome. Acyl-CoA dehydrogenase, encoded by 1120387 or 1115661 or 1163003 or 1224118 or 1102292 or 1163716 or 1152605 or 1161175 or 1159860 or 1146501 or 1170726.
- H2O (peroxisomal) + Hex-2-enoyl-CoA (peroxisomal) <-> 3-hydroxyhexanoyl-CoA (peroxisomal) in the peroxisome. Enoyl-CoA hydratase, encoded by 1105895 or 1177783 or 1151932 or 1106429 or 1186501 or 1115373 or 1163716 or 1100425 or 1120387.
- NADP(+) + 3-hydroxyhexanoyl-CoA (peroxisomal) <-> NADH (peroxisomal) + 3-oxohexanoyl-CoA (peroxisomal) in the peroxisome. 3-hydroxyacyl-CoA dehydrogenase, encoded by 43844 or 46120 or 1081473 or 1132303 or 1180212 or 1154557 or 1154526 or 1115373 or 1164956 or 44186 or 1171922.
- 3-oxohexanoyl-CoA (peroxisomal) + Coenzyme A (peroxisomal) -> Acetyl-CoA (peroxisomal) + Butanoyl-CoA (peroxisomal) in the peroxisome. 3-ketoacyl-CoA thiolase, encoded by 1166458 or 1004906 or 1181495 or 1146641 or 1184692 or 1097906 or 1120387.
- Proton (energy metabolism) (peroxisomal) + Butanoyl-CoA (peroxisomal) + FAD (peroxisomal) -> FADH2 (peroxisomal) + But-2-enoyl-CoA (peroxisomal) in the peroxisome. Acyl-CoA dehydrogenase, encoded by 1120387 or 1115661 or 1163003 or 1224118 or 1102292 or 1163716 or 1152605 or 1161175 or 1159860.
- H2O (peroxisomal) + But-2-enoyl-CoA (peroxisomal) <-> 3-hydroxybutanoyl-CoA (peroxisomal) in the peroxisome. Enoyl-CoA hydratase, encoded by 1105895 or 1177783 or 1151932 or 1106429 or 1186501 or 1115373 or 1163716 or 1100425 or 1120387 or 1205372.
- NADP(+) + 3-hydroxybutanoyl-CoA (peroxisomal) <-> NADH (peroxisomal) + Acetoacetyl-CoA (peroxisomal) in the peroxisome. 3-hydroxyacyl-CoA dehydrogenase, encoded by 43844 or 46120 or 1081473 or 1132303 or 1180212 or 1154557 or 1154526 or 1115373 or 1164956 or 44186 or 1171922.
- Acetoacetyl-CoA (peroxisomal) + Coenzyme A (peroxisomal) -> 2 Acetyl-CoA (peroxisomal) in the peroxisome. Acetyl-CoA C-acetyltransferase, acetoacetyl-CoA thiolase, encoded by 1166458 or 1004906 or 1181495 or 1146641 or 1184692 or 1097906 or 1120387.
- NADP(+) + 3-hydroxyeicosanoyl-CoA (peroxisomal) <-> NADH (peroxisomal) + 3-oxoeicosanoyl-CoA (peroxisomal) in the peroxisome. 3-hydroxyacyl-CoA dehydrogenase, encoded by 43844 or 46120 or 1081473 or 1132303 or 1180212 or 1154557 or 1154526 or 1115373 or 1164956 or 44186 or 1171922.
- NADP(+) + 3-hydroxynonadecanoyl-CoA (peroxisomal) <-> 3-oxononadecanoyl-CoA (peroxisomal) + NADH (peroxisomal) in the peroxisome. 3-hydroxyacyl-CoA dehydrogenase, encoded by 43844 or 46120 or 1081473 or 1132303 or 1180212 or 1154557 or 1154526 or 1115373 or 1164956 or 44186 or 1171922.
- 3-oxononadecanoyl-CoA (peroxisomal) + Coenzyme A (peroxisomal) -> Acetyl-CoA (peroxisomal) + Heptadecanoyl-CoA (peroxisomal) in the peroxisome. 3-ketoacyl-CoA thiolase, encoded by 1184692 or 1097906 or 1120387.
- Proton (energy metabolism) (peroxisomal) + Heptadecanoyl-CoA (peroxisomal) + FAD (peroxisomal) -> FADH2 (peroxisomal) + Heptadec-2-enoyl-CoA (peroxisomal) in the peroxisome. Long-chain-acyl-CoA dehydrogenase, encoded by 1146501 or 1170726 or 1163003 or 1115661 or 1163716 or 1152605 or 1102292 or 1161175 or 1224118 or 1120387 or 1159860.
- Heptadec-2-enoyl-CoA (peroxisomal) + H2O (peroxisomal) <-> 3-hydroxyheptadecanoyl-CoA (peroxisomal) in the peroxisome. Enoyl-CoA hydratase, encoded by 1105895 or 1177783 or 1151932 or 1106429 or 1186501 or 1115373 or 1163716 or 1100425 or 1120387.
- NADP(+) + 3-hydroxyheptadecanoyl-CoA (peroxisomal) <-> NADH (peroxisomal) + 3-oxoheptadecanoyl-CoA (peroxisomal) in the peroxisome. 3-hydroxyacyl-CoA dehydrogenase, encoded by 43844 or 46120 or 1081473 or 1132303 or 1180212 or 1154557 or 1154526 or 1115373 or 1164956 or 44186 or 1171922.
- 3-oxoheptadecanoyl-CoA (peroxisomal) + Coenzyme A (peroxisomal) -> Acetyl-CoA (peroxisomal) + Pentadecanoyl-CoA (peroxisomal) in the peroxisome. 3-ketoacyl-CoA thiolase, encoded by 1184692 or 1097906 or 1120387.
- Proton (energy metabolism) (peroxisomal) + Pentadecanoyl-CoA (peroxisomal) + FAD (peroxisomal) -> FADH2 (peroxisomal) + Pentadec-2-enoyl-CoA (peroxisomal) in the peroxisome. Long-chain-acyl-CoA dehydrogenase, encoded by 1146501 or 1170726 or 1163003 or 1115661 or 1163716 or 1152605 or 1102292 or 1161175 or 1224118 or 1120387 or 1159860.
- Pentadec-2-enoyl-CoA (peroxisomal) + H2O (peroxisomal) <-> 3-hydroxypentadecanoyl-CoA (peroxisomal) in the peroxisome. Enoyl-CoA hydratase, encoded by 1105895 or 1177783 or 1151932 or 1106429 or 1186501 or 1115373 or 1163716 or 1100425 or 1120387.
- NADP(+) + 3-hydroxypentadecanoyl-CoA (peroxisomal) <-> 3-oxopentadecanoyl-CoA (peroxisomal) + NADH (peroxisomal) in the peroxisome. 3-hydroxyacyl-CoA dehydrogenase, encoded by 43844 or 46120 or 1081473 or 1132303 or 1180212 or 1154557 or 1154526 or 1115373 or 1164956 or 44186 or 1171922.
- 3-oxopentadecanoyl-CoA (peroxisomal) + Coenzyme A (peroxisomal) -> Acetyl-CoA (peroxisomal) + Tridecanoyl-CoA (peroxisomal) in the peroxisome. 3-ketoacyl-CoA thiolase, encoded by 1184692 or 1097906 or 1120387.
- Proton (energy metabolism) (peroxisomal) + Tridecanoyl-CoA (peroxisomal) + FAD (peroxisomal) -> FADH2 (peroxisomal) + Tridec-2-enoyl-CoA (peroxisomal) in the peroxisome. Long-chain-acyl-CoA dehydrogenase, encoded by 1146501 or 1170726 or 1163003 or 1115661 or 1163716 or 1152605 or 1102292 or 1161175 or 1224118 or 1120387 or 1159860.
- Tridec-2-enoyl-CoA (peroxisomal) + H2O (peroxisomal) <-> 3-hydroxytridecanoyl-CoA (peroxisomal) in the peroxisome. Enoyl-CoA hydratase, encoded by 1105895 or 1177783 or 1151932 or 1106429 or 1186501 or 1115373 or 1163716 or 1100425 or 1120387.
- NADP(+) + 3-hydroxytridecanoyl-CoA (peroxisomal) <-> NADH (peroxisomal) + 3-oxotridecanoyl-CoA (peroxisomal) in the peroxisome. 3-hydroxyacyl-CoA dehydrogenase, encoded by 43844 or 46120 or 1081473 or 1132303 or 1180212 or 1154557 or 1154526 or 1115373 or 1164956 or 44186 or 1171922.
- 3-oxotridecanoyl-CoA (peroxisomal) + Coenzyme A (peroxisomal) -> Acetyl-CoA (peroxisomal) + Undecanoyl-CoA (peroxisomal) in the peroxisome. 3-ketoacyl-CoA thiolase, encoded by 1184692 or 1097906 or 1120387.
- Proton (energy metabolism) (peroxisomal) + Undecanoyl-CoA (peroxisomal) + FAD (peroxisomal) -> FADH2 (peroxisomal) + Undec-2-enoyl-CoA (peroxisomal) in the peroxisome. Long-chain-acyl-CoA dehydrogenase, encoded by 1146501 or 1170726 or 1163003 or 1115661 or 1163716 or 1152605 or 1102292 or 1161175 or 1224118 or 1120387 or 1159860.
- Undec-2-enoyl-CoA (peroxisomal) + H2O (peroxisomal) <-> 3-hydroxyundecanoyl-CoA (peroxisomal) in the peroxisome. Enoyl-CoA hydratase, encoded by 1105895 or 1177783 or 1151932 or 1106429 or 1186501 or 1115373 or 1163716 or 1100425 or 1120387.
- NADP(+) + 3-hydroxyundecanoyl-CoA (peroxisomal) <-> NADH (peroxisomal) + 3-oxoundecanoyl-CoA (peroxisomal) in the peroxisome. 3-hydroxyacyl-CoA dehydrogenase, encoded by 43844 or 46120 or 1081473 or 1132303 or 1180212 or 1154557 or 1154526 or 1115373 or 1164956 or 44186 or 1171922.
- 3-oxoundecanoyl-CoA (peroxisomal) + Coenzyme A (peroxisomal) -> Acetyl-CoA (peroxisomal) + Nonanoyl-CoA (peroxisomal) in the peroxisome. 3-ketoacyl-CoA thiolase, encoded by 1184692 or 1097906 or 1120387.
- Proton (energy metabolism) (peroxisomal) + Nonanoyl-CoA (peroxisomal) + FAD (peroxisomal) -> FADH2 (peroxisomal) + Non-2-enoyl-CoA (peroxisomal) in the peroxisome. Acyl-CoA dehydrogenase, encoded by 1146501 or 1170726 or 1163003 or 1115661 or 1163716 or 1152605 or 1102292 or 1161175 or 1224118 or 1120387 or 1159860.
- H2O (peroxisomal) + Non-2-enoyl-CoA (peroxisomal) <-> 3-hydroxynonanoyl-CoA (peroxisomal) in the peroxisome. Enoyl-CoA hydratase, encoded by 1105895 or 1177783 or 1151932 or 1106429 or 1186501 or 1115373 or 1163716 or 1100425 or 1120387.
- NADP(+) + 3-hydroxynonanoyl-CoA (peroxisomal) <-> 3-oxononanoyl-CoA (peroxisomal) + NADH (peroxisomal) in the peroxisome. 3-hydroxyacyl-CoA dehydrogenase, encoded by 43844 or 46120 or 1081473 or 1132303 or 1180212 or 1154557 or 1154526 or 1115373 or 1164956 or 44186 or 1171922.
- 3-oxononanoyl-CoA (peroxisomal) + Coenzyme A (peroxisomal) -> Acetyl-CoA (peroxisomal) + Heptanoyl-CoA (peroxisomal) in the peroxisome. 3-ketoacyl-CoA thiolase, encoded by 1184692 or 1097906 or 1120387.
- Proton (energy metabolism) (peroxisomal) + Heptanoyl-CoA (peroxisomal) + FAD (peroxisomal) -> FADH2 (peroxisomal) + Hept-2-enoyl-CoA (peroxisomal) in the peroxisome. Acyl-CoA dehydrogenase, encoded by 1146501 or 1170726 or 1163003 or 1115661 or 1163716 or 1152605 or 1102292 or 1161175 or 1224118 or 1120387 or 1159860.
- Hept-2-enoyl-CoA (peroxisomal) + H2O (peroxisomal) <-> 3-hydroxyheptanoyl-CoA (peroxisomal) in the peroxisome. Enoyl-CoA hydratase, encoded by 1105895 or 1177783 or 1151932 or 1106429 or 1186501 or 1115373 or 1163716 or 1100425 or 1120387.
- NADP(+) + 3-hydroxyheptanoyl-CoA (peroxisomal) <-> NADH (peroxisomal) + 3-oxoheptanoyl-CoA (peroxisomal) in the peroxisome. 3-hydroxyacyl-CoA dehydrogenase, encoded by 43844 or 46120 or 1081473 or 1132303 or 1180212 or 1154557 or 1154526 or 1115373 or 1164956 or 44186 or 1171922.
- 3-oxoheptanoyl-CoA (peroxisomal) + Coenzyme A (peroxisomal) -> Acetyl-CoA (peroxisomal) + Pentanoyl-CoA (peroxisomal) in the peroxisome. 3-ketoacyl-CoA thiolase, encoded by 1184692 or 1097906 or 1120387.
- Proton (energy metabolism) (peroxisomal) + Pentanoyl-CoA (peroxisomal) + FAD (peroxisomal) -> FADH2 (peroxisomal) + Pent-2-enoyl-CoA (peroxisomal) in the peroxisome. Acyl-CoA dehydrogenase, encoded by 1146501 or 1170726 or 1163003 or 1115661 or 1163716 or 1152605 or 1102292 or 1161175 or 1224118 or 1120387 or 1159860.
- Pent-2-enoyl-CoA (peroxisomal) + H2O (peroxisomal) <-> 3-hydroxypentanoyl-CoA (peroxisomal) in the peroxisome. Enoyl-CoA hydratase, encoded by 1105895 or 1177783 or 1151932 or 1106429 or 1186501 or 1115373 or 1163716 or 1100425 or 1120387.
- NADP(+) + 3-hydroxypentanoyl-CoA (peroxisomal) <-> NADH (peroxisomal) + 3-oxopentanoyl-CoA (peroxisomal) in the peroxisome. 3-hydroxyacyl-CoA dehydrogenase, encoded by 43844 or 46120 or 1081473 or 1132303 or 1180212 or 1154557 or 1154526 or 1115373 or 1164956 or 44186 or 1171922.
- 3-oxopentanoyl-CoA (peroxisomal) + Coenzyme A (peroxisomal) -> Acetyl-CoA (peroxisomal) + Propionyl-CoA (peroxisomal) in the peroxisome. 3-ketoacyl-CoA thiolase, encoded by 1181495 or 1146641 or 1166458 or 1004906 or 1184692 or 1097906 or 1120387.
- Proton (energy metabolism) (peroxisomal) + Undecanoyl-CoA (peroxisomal) + FAD (peroxisomal) -> FADH2 (peroxisomal) + Undec-2-enoyl-CoA (peroxisomal) in the peroxisome. Acyl-CoA dehydrogenase, encoded by 1146501 or 1170726 or 1163003 or 1115661 or 1163716 or 1152605 or 1102292 or 1161175 or 1224118 or 1120387 or 1159860. Closed in the default model.
- Proton (energy metabolism) (peroxisomal) + Tridecanoyl-CoA (peroxisomal) + FAD (peroxisomal) -> FADH2 (peroxisomal) + Tridec-2-enoyl-CoA (peroxisomal) in the peroxisome. Acyl-CoA dehydrogenase, encoded by 1146501 or 1170726 or 1163003 or 1115661 or 1163716 or 1152605 or 1102292 or 1161175 or 1224118 or 1120387 or 1159860. Closed in the default model.
- Proton (energy metabolism) (peroxisomal) + Pentadecanoyl-CoA (peroxisomal) + FAD (peroxisomal) -> FADH2 (peroxisomal) + Pentadec-2-enoyl-CoA (peroxisomal) in the peroxisome. Acyl-CoA dehydrogenase, encoded by 1146501 or 1170726 or 1163003 or 1115661 or 1163716 or 1152605 or 1102292 or 1161175 or 1224118 or 1120387 or 1159860. Closed in the default model.
- Proton (energy metabolism) (peroxisomal) + Heptadecanoyl-CoA (peroxisomal) + FAD (peroxisomal) -> FADH2 (peroxisomal) + Heptadec-2-enoyl-CoA (peroxisomal) in the peroxisome. Acyl-CoA dehydrogenase, encoded by 1146501 or 1170726 or 1163003 or 1115661 or 1163716 or 1152605 or 1102292 or 1161175 or 1224118 or 1120387 or 1159860. Closed in the default model.
- Proton (energy metabolism) (peroxisomal) + Octanoyl-CoA (peroxisomal) + FAD (peroxisomal) -> FADH2 (peroxisomal) + Oct-2-enoyl-CoA (peroxisomal) in the peroxisome. Acyl-CoA dehydrogenase, encoded by 1120387 or 1115661 or 1163003 or 1224118 or 1102292 or 1163716 or 1152605 or 1161175 or 1159860 or 1146501 or 1170726. Closed in the default model.
- Proton (energy metabolism) (peroxisomal) + Decanoyl-CoA (peroxisomal) + FAD (peroxisomal) -> FADH2 (peroxisomal) + Dec-2-enoyl-CoA (peroxisomal) in the peroxisome. Acyl-CoA dehydrogenase, encoded by 1120387 or 1115661 or 1163003 or 1224118 or 1102292 or 1163716 or 1152605 or 1161175 or 1159860 or 1146501 or 1170726. Closed in the default model.